Organism: Homo sapiens
Category: Metabolic

## Description
A triglyceride (TG, triacylglycerol, TAG, or triacylglyceride) is an ester derived from glycerol and three fatty acids. Triglycerides are the main constituents of body fat in humans and other animals, as well as vegetable fat. They are also present in the blood to enable the bidirectional transference of adipose fat and blood glucose from the liver, and are a major component of human skin oils. (Wikipedia) De novo biosynthesis of triglycerides is also known as the phosphatidic acid pathway, and it is mainly associated with the liver and adipose tissue. All membrane-localized enzymes are coloured dark green in the image. First, dihydroxyacetone phosphate (or glycerone phosphate) from glycolysis is used by the cytosolic enzyme glycerol-3-phosphate dehydrogenase [NAD(+)] to synthesize sn-glycerol 3-phosphate. Second, the mitochondrial outer membrane enzyme glycerol-3-phosphate acyltransferase esterifies an acyl-group to the sn-1 position of sn-glycerol 3-phosphate to form 1-acyl-sn-glycerol 3-phosphate (lysophosphatidic acid or LPA). The next three steps are localized to the endoplasmic reticulum membrane. The enzyme 1-acyl-sn-glycerol-3-phosphate acyltransferase converts LPA into phosphatidic acid (1,2-diacyl-sn-glycerol 3-phosphate) by esterifying an acyl-group to the sn-2 position of the glycerol backbone. Next, magnesium-dependent phosphatidate phosphatase catalyzes the conversion of phosphatidic acid into diacylglycerol. Last, the enzyme diacylglycerol O-acyltransferase synthesizes triacylglycerol from diacylglycerol and a fatty acyl-CoA.

## Proteins
Glycerol-3-phosphate acyltransferase 1, mitochondrial (GPAM, Q9HCL2); Glycerol-3-phosphate dehydrogenase [NAD(+)], cytoplasmic (GPD1, P21695); 1-acyl-sn-glycerol-3-phosphate acyltransferase alpha (AGPAT1, Q99943); Diacylglycerol O-acyltransferase 1 (DGAT1, O75907); Phosphatidate phosphatase LPIN1 (LPIN1, Q14693)

## Metabolites
Adrenoyl-CoA; Coenzyme A; DG(22:1(13Z)/22:4(7Z,10Z,13Z,16Z)/0:0); Dihydroxyacetone phosphate; Eicosapentaenoyl-CoA; Erucoyl-CoA; Glycerol 3-phosphate; Hydrogen Ion; LPA(22:1(13Z)/0:0); NAD; NADH; PA(22:1(13Z)/22:4(7Z,10Z,13Z,16Z)); Phosphate; TG(22:1(13Z)/22:4(7Z,10Z,13Z,16Z)/20:5(5Z,8Z,11Z,14Z,17Z)); Water

## Reactions and transport
1. NADH + Dihydroxyacetone phosphate + Hydrogen Ion => NAD + Glycerol 3-phosphate; catalyst: Glycerol-3-phosphate dehydrogenase [NAD(+)], cytoplasmic (GPD1)
2. Glycerol 3-phosphate + Erucoyl-CoA => Coenzyme A + LPA(22:1(13Z)/0:0); catalyst: Glycerol-3-phosphate acyltransferase 1, mitochondrial (GPAM)
3. LPA(22:1(13Z)/0:0) + Adrenoyl-CoA => Coenzyme A + PA(22:1(13Z)/22:4(7Z,10Z,13Z,16Z)); catalyst: 1-acyl-sn-glycerol-3-phosphate acyltransferase alpha (AGPAT1)
4. Water + PA(22:1(13Z)/22:4(7Z,10Z,13Z,16Z)) => DG(22:1(13Z)/22:4(7Z,10Z,13Z,16Z)/0:0) + Phosphate; catalyst: Phosphatidate phosphatase LPIN1 (LPIN1)
5. Eicosapentaenoyl-CoA + DG(22:1(13Z)/22:4(7Z,10Z,13Z,16Z)/0:0) => TG(22:1(13Z)/22:4(7Z,10Z,13Z,16Z)/20:5(5Z,8Z,11Z,14Z,17Z)) + Coenzyme A; catalyst: Diacylglycerol O-acyltransferase 1 (DGAT1)

## Linked pathways
Glycolysis via Dihydroxyacetone phosphate

## References
PMID 18238778, PMID 21873652, PMID 16214399, PMID 8944226, PMID 24549054, PMID 7772607, PMID 14702039, PMID 17974005

Pathway: De Novo Triacylglycerol Biosynthesis TG(22:1(13Z)/22:4(7Z,10Z,13Z,16Z)/20:5(5Z,8Z,11Z,14Z,17Z)) (SMP0023676, PW024551)